Ascorbate and aldarate metabolism in Streptococcus thermophilus (strain ND03)
Subsystem of Path2Models BMID000000142282, a genome-scale metabolic model of Streptococcus thermophilus (strain ND03). It holds 1 reaction and 1 gene.
The model assigns no subsystems; reactions are grouped by the KEGG pathway of their KEGG reaction, so a group may be only a fragment of its pathway. Arrows are two-way because the pipeline did not curate directions.

- H2O + UDP-D-glucose(2-) + 2 NAD(+) <-> 3 H(+) + 2 NADH(2-) + UDP-alpha-D-glucuronate(3-) in the intracellular. UDP-glucose:NAD+ 6-oxidoreductase (EC 1.1.1.22), encoded by STND_0047.